Biotin metabolism in Porphyromonadaceae bacterium UBA4702
Subsystem of 1952582.0 (lanl/friendlyNets), a genome-scale metabolic model of Porphyromonadaceae bacterium UBA4702. It holds 6 reactions and 4 genes.
The model file names no subsystems; reactions are grouped by the subsystem or pathway that their identifiers have in BiGG, VMH, KEGG or MetaCyc, so a group may be only a fragment of its pathway.

1. Biotin:CoA ligase (AMP-forming), EC 6.2.1.11, 6.3.4.10, 6.3.4.11
   BIOT + ATP -> PPi + Biotinyl-5-AMP  (cytosol)
   Genes: MCI5626332.1

2. Biotinyl-5'-AMP:apo-[carboxylase] ligase (AMP-forming), EC 6.3.4.10, 6.3.4.11, 6.3.4.15
   Biotinyl-5-AMP + Apo-[carboxylase] <-> Holo-[carboxylase] + AMP + H+  (cytosol)
   Genes: MCI5626332.1

3. 6-Carboxyhexanoyl-CoA:L-alanine C-carboxyhexanoyltransferase (decarboxylating), EC 2.3.1.47
   Pimeloyl-CoA + L-Alanine + H+ -> CoA + CO2 + 8-Amino-7-oxononanoate  (cytosol)
   Genes: MCI5627374.1

4. S-Adenosyl-L-methionine:8-amino-7-oxononanoate aminotransferase, EC 2.6.1.62
   8-Amino-7-oxononanoate + S-Adenosyl-L-methionine <-> 7-8-Diaminononanoate + S-Adenosyl-4-methylthio-2-oxobutanoate  (cytosol)
   Genes: MCI5627375.1

5. 7,8-Diaminononanoate:carbon-dioxide cyclo-ligase, EC 6.3.3.3
   ATP + CO2 + 7-8-Diaminononanoate -> Dethiobiotin + ADP + Phosphate + 3 H+  (cytosol)
   Genes: MCI5627652.1

6. RXN-11484, EC 2.3.1.47
   7-Hydroxy-7-oxoheptanoyl-[acyl-carrier protein] + L-Alanine + H+ -> CO2 + 8-Amino-7-oxononanoate + ACP  (cytosol)
   Genes: MCI5627374.1

Genes: MCI5626332.1, MCI5627375.1, MCI5627652.1, MCI5627374.1